One subsystem of AGORA2 Klebsiella pneumoniae VAKPC254, a genome-scale metabolic model of Klebsiella pneumoniae VAKPC254, version 2.01: 8 reactions and 27 genes.
Reactions are grouped by the subsystem they have in other AGORA2 strains.

reaction | equation | compartment | EC | gene rule | PMID
Aminobutyraldehyde Dehydrogenase | 4-Aminobutanal + Water + Nicotinamide adenine dinucleotide → 4-Aminobutanoate + 2 proton + Nicotinamide adenine dinucleotide - reduced | cytoplasm | 1.2.1.-, 1.2.1.19, 1.2.1.3 | HK37_RS02130 or WP_002901243.1 or WP_004150814.1 or WP_004152003.1 or WP_004151568.1 or HK37_RS10930 or WP_004151035.1 or WP_004151810.1 or WP_004151779.1 or HK37_RS06995 or HK37_RS17680 or HK37_RS20385 or WP_002920570.1 or WP_002913227.1 or HK37_RS22235 or WP_002905425.1 or HK37_RS24260 or HK37_RS04990 | -
4-Aminobutyraldehyde:nad[c]+ oxidoreductase | 4-Aminobutanal + Water + Nicotinamide adenine dinucleotide phosphate ⇌ 4-Aminobutanoate + 2 proton + Nicotinamide adenine dinucleotide phosphate - reduced | cytoplasm | 1.2.1.3 | WP_004151035.1 or WP_004151779.1 or WP_004151810.1 or HK37_RS06995 or WP_004152003.1 or WP_004150814.1 or WP_004151568.1 or HK37_RS10930 or WP_002901243.1 or HK37_RS02130 | -
Aspartate 1-Decarboxylase | L-aspartate + proton → beta-alanine + Carbon dioxide | cytoplasm | 4.1.1.11, 4.1.1.15 | 1284825.3.2843.peg | -
beta-Alanyl-N(pai)-methyl-L-histidine hydrolase | Anserine + Water ⇌ 3-Methylhistidine + beta-alanine | cytoplasm | - | WP_004152060.1 | -
N-(D-1-carboxyethyl)-beta-alanine:NAD+ oxidoreductase(beta-alanine-forming) | beta-Alanopine + Water + Nicotinamide adenine dinucleotide ⇌ beta-alanine + proton + Nicotinamide adenine dinucleotide - reduced + Pyruvate | cytoplasm | - | WP_002894255.1 or WP_002888320.1 or HK37_RS01080 | -
N-Acetyl-beta-alanine amidohydrolase | Water + N-Acetyl-beta-alanine ⇌ Acetate + beta-alanine | cytoplasm | - | WP_002894747.1 or HK37_RS19835 | -
beta-Alanyl-CoA cmmonia-lyase | beta-Alanyl-CoA ⇌ proton + Ammonium + acryloyl-CoA(4-) | cytoplasm | - | WP_004146283.1 or HK37_RS24755 | -
Beta-Aminopropion Aldehyde:NAD+ Oxidoreductase | beta-Aminopropion aldehyde + Water + Nicotinamide adenine dinucleotide → beta-alanine + 2 proton + Nicotinamide adenine dinucleotide - reduced | cytoplasm | - | WP_002901243.1 or HK37_RS02130 or HK37_RS06995 or WP_004151779.1 or WP_004151810.1 or WP_004151035.1 or HK37_RS10930 or WP_004151568.1 or WP_004150814.1 or WP_004152003.1 or HK37_RS04990 | -

Subsystem: Beta-alanine metabolism